One subsystem of filtered-Reactions.tbl (DriesClose/Validation-PaRMMoSaHN), a genome-scale metabolic model of an organism or community that the file does not name: 18 reactions and 4 genes.

reaction | equation | compartment | EC | gene rule | PMID
Tryptamine:oxygen oxidoreductase(deaminating)(flavin-containing) | H2O + O2 + Tryptamine → H2O2 + NH3 + Indoleacetaldehyde | cytosol | 1.4.3.4, 1.4.3.9 | OCPOBL_01345 or OCPOBL_01800 or OCPOBL_01850 or OCPOBL_01920 | -
Tyramine:oxygen oxidoreductase(deaminating)(flavin-containing) | H2O + O2 + Tyramine → H2O2 + NH3 + 4-Hydroxyphenylacetaldehyde | cytosol | 1.4.3.4, 1.4.3.9 | OCPOBL_01345 or OCPOBL_01800 or OCPOBL_01850 or OCPOBL_01920 | -
Aminoacetone:oxygen oxidoreductase(deaminating)(flavin-containing) | H2O + O2 + Aminoacetone → H2O2 + NH3 + 2-Oxopropanal | cytosol | 1.4.3.4, 1.4.3.9 | OCPOBL_01345 or OCPOBL_01800 or OCPOBL_01850 or OCPOBL_01920 | -
4-[(1R)-2-Amino-1-hydroxyethyl]-1,2-benzenediol:oxygen oxidoreductase(deaminating)(flavin-containing) | H2O + O2 + Arterenol → H2O2 + NH3 + 3,4-Dihydroxymandelaldehyde | cytosol | 1.4.3.4, 1.4.3.9 | OCPOBL_01345 or OCPOBL_01800 or OCPOBL_01850 or OCPOBL_01920 | -
Phenethylamine:oxygen oxidoreductase (deaminating) | H2O + O2 + Phenethylamine → H2O2 + NH3 + alpha-Tolualdehyde | cytosol | 1.4.3.4, 1.4.3.9 | OCPOBL_01345 or OCPOBL_01800 or OCPOBL_01850 or OCPOBL_01920 | -
5-Hydroxytryptamine:oxygen oxidoreductase(deaminating)(flavin-containing) | H2O + O2 + Serotonin → H2O2 + NH3 + 5-Hydroxyindoleacetaldehyde | cytosol | 1.4.3.4, 1.4.3.9 | OCPOBL_01345 or OCPOBL_01800 or OCPOBL_01850 or OCPOBL_01920 | -
4-[(1R)-1-Hydroxy-2-(methylamino)ethyl]-1,2-benzenediol:oxygen oxidoreductase(deaminating)(flavin-containing) | H2O + O2 + L-Adrenaline → H2O2 + 3,4-Dihydroxymandelaldehyde + Methanamine | cytosol | 1.4.3.4, 1.4.3.9 | OCPOBL_01345 or OCPOBL_01800 or OCPOBL_01850 or OCPOBL_01920 | -
N-Acetylputrescine:oxygen oxidoreductase(deaminating)(flavin-containing) | H2O + O2 + N-Acetylputrescine → H2O2 + NH3 + N4-Acetylaminobutanal | cytosol | 1.4.3.4, 1.4.3.9 | OCPOBL_01345 or OCPOBL_01800 or OCPOBL_01850 or OCPOBL_01920 | -
4-(2-Aminoethyl)-1,2-benzenediol:oxygen oxidoreductase(deaminating)(flavin-containing) | H2O + O2 + Dopamine → H2O2 + NH3 + Protocatechuatealdehyde | cytosol | 1.4.3.4, 1.4.3.9 | OCPOBL_01345 or OCPOBL_01800 or OCPOBL_01850 or OCPOBL_01920 | -
N-Methylhistamine:oxygen oxidoreductase (deaminating) (copper-containing) | H2O + O2 + 3-Methylhistamine → H2O2 + NH3 + Methylimidazoleacetaldehyde | cytosol | 1.4.3.4, 1.4.3.9 | OCPOBL_01345 or OCPOBL_01800 or OCPOBL_01850 or OCPOBL_01920 | -
3-Methoxytyramine:oxygen oxidoreductase (deaminating) (copper-containing) | H2O + O2 + 3-Methoxytyramine → H2O2 + NH3 + 3-Methoxy-4-hydroxyphenylacetaldehyde | cytosol | 1.4.3.4, 1.4.3.9 | OCPOBL_01345 or OCPOBL_01800 or OCPOBL_01850 or OCPOBL_01920 | -
L-Normetanephrine:oxygen oxidoreductase (deaminating) (copper-containing) | H2O + O2 + L-Normetanephrine → H2O2 + NH3 + 3-Methoxy-4-hydroxyphenylglycolaldehyde | cytosol | 1.4.3.4, 1.4.3.9 | OCPOBL_01345 or OCPOBL_01800 or OCPOBL_01850 or OCPOBL_01920 | -
L-Metanephrine:oxygen oxidoreductase (deaminating) (flavin-containing) | H2O + O2 + L-Metanephrine → H2O2 + Methanamine + 3-Methoxy-4-hydroxyphenylglycolaldehyde | cytosol | 1.4.3.4, 1.4.3.9 | OCPOBL_01345 or OCPOBL_01800 or OCPOBL_01850 or OCPOBL_01920 | -
3-Hydroxykynurenamine:oxygen oxidoreductase(deaminating)(flavin-containing) | O2 + 3-Hydroxykynurenamine → H2O2 + NH3 + Quinoline-4,8-diol | cytosol | 1.4.3.4, 1.4.3.9 | OCPOBL_01345 or OCPOBL_01800 or OCPOBL_01850 or OCPOBL_01920 | -
5-Hydroxykynurenamine:oxygen oxidoreductase(deaminating)(flavin-containing) | O2 + 5-Hydroxykynurenamine → H2O2 + NH3 + Quinoline-4,6-diol | cytosol | 1.4.3.4, 1.4.3.9 | OCPOBL_01345 or OCPOBL_01800 or OCPOBL_01850 or OCPOBL_01920 | -
didemethylcitalopram:oxygen oxidoreductase(deaminating)(flavin-containing) | H2O + O2 + Didemethylcitalopram → H2O2 + NH3 + Citalopram aldehyde | cytosol | 1.4.3.4, 1.4.3.9 | OCPOBL_01345 or OCPOBL_01800 or OCPOBL_01850 or OCPOBL_01920 | -
Citalopram:oxygen oxidoreductase(deaminating)(flavin-containing) | H2O + O2 + Citalopram → H2O2 + Citalopram aldehyde + (CH3)2NH | cytosol | 1.4.3.4, 1.4.3.9 | OCPOBL_01345 or OCPOBL_01800 or OCPOBL_01850 or OCPOBL_01920 | -
Demethylcitalopram:oxygen oxidoreductase(deaminating)(flavin-containing) | H2O + O2 + Demethylcitalopram → H2O2 + Methanamine + Citalopram aldehyde | cytosol | 1.4.3.4, 1.4.3.9 | OCPOBL_01345 or OCPOBL_01800 or OCPOBL_01850 or OCPOBL_01920 | -

Subsystem: TYR-DEG-4HPAC